# Arginine biosynthesis - Agrobacterium sp. 13-2099-1-2
KEGG pathway agrz00220
Organism: Agrobacterium sp. 13-2099-1-2 (Prokaryotes > Bacteria > Alphaproteobacteria > Agrobacterium)
Derived from the reference map by orthology, which does not show that the pathway is active here.
Class: Metabolism > Amino acid metabolism

Ornithine biosynthesis, glutamate => ornithine (module M00028, complete in this genome):
(1) L-Glutamate => N-Acetyl-L-glutamate. Acetyl-CoA + L-Glutamate <=> CoA + N-Acetyl-L-glutamate (R00259, EC 2.3.1.1). Catalysed by glutamate N-acetyltransferase / amino-acid N-acetyltransferase: argJ (A6U84_16590).
(2) N-Acetyl-L-glutamate => N-Acetyl-L-glutamate 5-phosphate. ATP + N-Acetyl-L-glutamate <=> ADP + N-Acetyl-L-glutamate 5-phosphate (R02649, EC 2.7.2.8). Catalysed by acetylglutamate kinase: argB (A6U84_00280).
(3) N-Acetyl-L-glutamate 5-phosphate => N-Acetyl-L-glutamate 5-semialdehyde. N-Acetyl-L-glutamate 5-semialdehyde + Orthophosphate + NADP+ <=> N-Acetyl-L-glutamate 5-phosphate + NADPH + H+ (R03443, EC 1.2.1.38). Catalysed by N-acetyl-gamma-glutamyl-phosphate reductase: argC (A6U84_04410).
(4) N-Acetyl-L-glutamate 5-semialdehyde => N-Acetylornithine. N-Acetylornithine + 2-Oxoglutarate <=> N-Acetyl-L-glutamate 5-semialdehyde + L-Glutamate (R02283, EC 2.6.1.11). Catalysed by acetylornithine/N-succinyldiaminopimelate aminotransferase: A6U84_00510.
(5) N-Acetylornithine => L-Ornithine. N-Acetylornithine + H2O <=> Acetate + L-Ornithine (R00669, EC 3.5.1.16). Catalysed by acetylornithine deacetylase: argE (A6U84_16015). Alternatively: N-Acetylornithine + L-Glutamate <=> L-Ornithine + N-Acetyl-L-glutamate (R02282, EC 2.3.1.35). Catalysed by glutamate N-acetyltransferase / amino-acid N-acetyltransferase: argJ.

Arginine biosynthesis, ornithine => arginine (module M00844, complete in this genome):
(1) Carbamoyl phosphate + L-Ornithine => L-Citrulline. Carbamoyl phosphate + L-Ornithine <=> Orthophosphate + L-Citrulline (R01398, EC 2.1.3.3). Catalysed by ornithine carbamoyltransferase: argF (A6U84_00515).
(2) L-Citrulline + L-Aspartate => N-(L-Arginino)succinate. ATP + L-Citrulline + L-Aspartate <=> AMP + Diphosphate + N-(L-Arginino)succinate (R01954, EC 6.3.4.5). Catalysed by argininosuccinate synthase: A6U84_11175.
(3) N-(L-Arginino)succinate => L-Arginine + Fumarate. N-(L-Arginino)succinate <=> Fumarate + L-Arginine (R01086, EC 4.3.2.1). Catalysed by argininosuccinate lyase: argH (A6U84_16940), argH (A6U84_21675).

Ornithine-ammonia cycle (module M00978, partly present):
(1) Ammonia => L-Glutamine. ATP + L-Glutamate + Ammonia <=> ADP + Orthophosphate + L-Glutamine (R00253, EC 6.3.1.2). Catalysed by glutamine synthetase: A6U84_01160, glnA (A6U84_06845), A6U84_08510, A6U84_09795, A6U84_12910, glnT (A6U84_17810).
(2) L-Glutamine => Carbamoyl phosphate. 2 ATP + L-Glutamine + HCO3- + H2O <=> 2 ADP + Orthophosphate + L-Glutamate + Carbamoyl phosphate (R00575, EC 6.3.5.5). Catalysed by carbamoyl-phosphate synthase large subunit: carB (A6U84_08680); carbamoyl-phosphate synthase small subunit: carA (A6U84_08645).
(3) Carbamoyl phosphate => L-Citrulline. Reaction R01398 (argF), as in step 1 of module M00844.
(4) L-Citrulline => N-(L-Arginino)succinate. Reaction R01954 (A6U84_11175), as in step 2 of module M00844.
(5) N-(L-Arginino)succinate => L-Arginine. Reaction R01086 (argH), as in step 3 of module M00844.
(6) L-Arginine => CO2 + Ammonia. Reaction R13308. No gene is listed for this step.

Further reactions:
N-Acetyl-L-citrulline => L-Citrulline. N-Acetyl-L-citrulline + H2O <=> Acetate + L-Citrulline (R09107, EC 3.5.1.16). Catalysed by acetylornithine deacetylase: argE.
L-Arginine => L-Ornithine + Urea. L-Arginine + H2O <=> L-Ornithine + Urea (R00551, EC 3.5.3.1). Catalysed by arginase: rocF (A6U84_18680), rocF (A6U84_26635).
L-Glutamate <=> Ammonia. L-Glutamate + NAD+ + H2O <=> 2-Oxoglutarate + Ammonia + NADH + H+ (R00243, EC 1.4.1.2). Catalysed by glutamate dehydrogenase: A6U84_11645.
L-Glutamate <=> Ammonia. L-Glutamate + NADP+ + H2O <=> 2-Oxoglutarate + Ammonia + NADPH + H+ (R00248, EC 1.4.1.4). Catalysed by glutamate dehydrogenase (NADP+): gdhA (A6U84_24365).
L-Glutamine => Ammonia. L-Glutamine + H2O <=> L-Glutamate + Ammonia (R00256, EC 3.5.1.2, 6.3.5.5). Catalysed by glutaminase: A6U84_07265; carbamoyl-phosphate synthase large subunit: carB; carbamoyl-phosphate synthase small subunit: carA; phosphoribosylformylglycinamidine synthase subunit PurQ / glutaminase: purQ (A6U84_07195).
Urea => Ammonia + HCO3-. Urea + 2 H2O <=> HCO3- + 2 Ammonia (R13420, EC 3.5.1.5). Catalysed by urease subunit alpha: ureC (A6U84_09720); urease subunit beta: A6U84_09740; urease subunit gamma: A6U84_09750.
2-Oxoglutarate => L-Glutamate. L-Aspartate + 2-Oxoglutarate <=> Oxaloacetate + L-Glutamate (R00355, EC 2.6.1.1). Catalysed by aspartate aminotransferase: A6U84_08760, A6U84_18335, A6U84_25360.

Modules complete in this genome:
Ornithine biosynthesis, glutamate => ornithine (M00028)
Arginine biosynthesis, ornithine => arginine (M00844)
